Cardiolipin Biosynthesis CL(a-13:0/i-21:0/i-19:0/i-20:0)[rac] (SMP0483631)

Organism: Homo sapiens
Category: Metabolite Pathway / Metabolic

Summary:
Cardiolipin (CL) is an important component of the inner mitochondrial membrane where it constitutes about 20% of the total lipid composition. It is essential for the optimal function of numerous enzymes that are involved in mitochondrial energy metabolism (Wikipedia). Cardiolipin biosynthesis occurs mainly in the mitochondria, but there also exists an alternative synthesis route for CDP-diacylglycerol that takes place in the endoplasmic reticulum. This second route may supplement this pathway. All membrane-localized enzymes are coloured dark green in the image. First, dihydroxyacetone phosphate (or glycerone phosphate) from glycolysis is used by the cytosolic enzyme glycerol-3-phosphate dehydrogenase [NAD(+)] to synthesize sn-glycerol 3-phosphate. Second, the mitochondrial outer membrane enzyme glycerol-3-phosphate acyltransferase esterifies an acyl-group to the sn-1 position of sn-glycerol 3-phosphate to form 1-acyl-sn-glycerol 3-phosphate (lysophosphatidic acid or LPA). Third, the enzyme 1-acyl-sn-glycerol-3-phosphate acyltransferase converts LPA into phosphatidic acid (PA or 1,2-diacyl-sn-glycerol 3-phosphate) by esterifying an acyl-group to the sn-2 position of the glycerol backbone. PA is then transferred to the inner mitochondrial membrane to continue cardiolipin synthesis. Fourth, magnesium-dependent phosphatidate cytidylyltransferase catalyzes the conversion of PA into CDP-diacylglycerol. Fifth, CDP-diacylglycerol--glycerol-3-phosphate 3-phosphatidyltransferase synthesizes phosphatidylglycerophosphate (PGP). Sixth, phosphatidylglycerophosphatase and protein-tyrosine phosphatase dephosphorylates PGP to form phosphatidylglycerol (PG). Last, cardiolipin synthase catalyzes the synthesis of cardiolipin by transferring a phosphatidyl group from a second CDP-diacylglycerol to PG. It requires a divalent metal cation cofactor.

Reactions among these elements:
1. Dihydroxyacetone phosphate + NADH => Glycerol 3-phosphate + NAD; catalyst: Glycerol-3-phosphate dehydrogenase [NAD(+)], cytoplasmic (GPD1)
2. Anteisotridecanoyl-CoA + Glycerol 3-phosphate => Coenzyme A + LysoPA(a-13:0/0:0); catalyst: Glycerol-3-phosphate acyltransferase (GPAM)
3. LysoPA(a-13:0/0:0) + Isoheneicosanoyl-CoA => PA(a-13:0/i-21:0) + Coenzyme A; catalyst: 1-Acyl-sn-glycerol-3-phosphate acyltransferase epsilon (AGPAT5)
4. Cytidine triphosphate + PA(a-13:0/i-21:0) => Pyrophosphate + CDP-DG(a-13:0/i-21:0); catalyst: Phosphatidate cytidylyltransferase 2 (CDS2)
5. CDP-DG(a-13:0/i-21:0) + Glycerol 3-phosphate => PGP(a-13:0/i-21:0) + Cytidine monophosphate; catalyst: CDP-diacylglycerol--glycerol-3-phosphate 3-phosphatidyltransferase, mitochondrial (PGS1)

Proteins:
Glycerol-3-phosphate dehydrogenase [NAD(+)], cytoplasmic (GPD1, P21695); 1-Acyl-sn-glycerol-3-phosphate acyltransferase epsilon (AGPAT5, Q9NUQ2); Phosphatidate cytidylyltransferase 2 (CDS2, O95674); CDP-diacylglycerol--glycerol-3-phosphate 3-phosphatidyltransferase, mitochondrial (PGS1, Q32NB8); Phosphatidylglycerophosphatase and protein-tyrosine phosphatase 1 (PTPMT1, Q8WUK0); Cardiolipin synthase (CRLS1, Q9UJA2); Glycerol-3-phosphate acyltransferase

Genes in the diagram:
GPAM

Metabolites:
Anteisotridecanoyl-CoA; CDP-DG(a-13:0/i-21:0); CDP-DG(i-19:0/i-20:0); Coenzyme A; Cytidine monophosphate; Cytidine triphosphate; Dihydroxyacetone phosphate; Glycerol 3-phosphate; Hydrogen Ion; Isoheneicosanoyl-CoA; LysoPA(a-13:0/0:0); NAD; NADH; PA(a-13:0/i-21:0); PG(16:0/16:0); PGP(a-13:0/i-21:0); Phosphate; Pyrophosphate; Water

References:
PMID 16678169, PMID 21173190, PMID 22409430, PMID 16460752, PMID 18238778, PMID 24549054, PMID 7772607, PMID 14702039, PMID 17974005